Arginine and proline metabolism in an organism or community that the file does not name
Subsystem of capricolum_protein (tomstoten/bionetwork_project), a genome-scale metabolic model of an organism or community that the file does not name. It holds 4 reactions and 4 genes.
The model file names no subsystems; reactions are grouped by the subsystem or pathway that their identifiers have in BiGG, VMH, KEGG or MetaCyc, so a group may be only a fragment of its pathway.
The model names genes by KEGG entries, such as mcp:MCAP_0089. These are probably homologs, not this organism's own genes.

- L-Arginine + H2O => NH3 + Citrulline in the cytosol. ARGININE-DEIMINASE-RXN (EC 3.5.3.6), encoded by mcp:MCAP_0089.
- Ornithine + Carbamoylphosphate => Phosphate + H+ + Citrulline in the cytosol. Carbamoyl-phosphate:L-ornithine carbamoyltransferase (EC 2.1.3.3), encoded by mcp:MCAP_0090 or kcr:Kcr_0501.
- Agmatine + H2O => N-Carbamoylputrescine + NH3 in the cytosol. AGMATINE-DEIMINASE-RXN (EC 3.5.3.12), encoded by mcp:MCAP_0652.
- L-Proline => H2O in the cytosol. rxn05776 (EC 3.4.11.5), no gene assigned.